Metabolic pathways - Glycomyces sp. TRM65418 (part 3 of 7)
KEGG pathway gly01100
Organism: Glycomyces sp. TRM65418 (Prokaryotes > Bacteria > Actinomycetota > Glycomyces)
Projected from a reference pathway through KEGG orthologs, so not all of it need apply to this organism.

[Cobalamin biosynthesis, aerobic, uroporphyrinogen III => precorrin 2 => cobyrinate a,c-diamide (module M00925, partly present)]
10. Hydrogenobyrinate <=> Hydrogenobyrinate a,c diamide. Hydrogenobyrinate + 2 L-Glutamine + 2 ATP + 2 H2O <=> Hydrogenobyrinate a,c diamide + 2 Orthophosphate + 2 L-Glutamate + 2 ADP (R05224, EC 6.3.5.9). Catalysed by cobyrinic acid a,c-diamide synthase: K3N28_15830.
11. Hydrogenobyrinate a,c diamide <=> Cob(II)yrinate a,c diamide. Hydrogenobyrinate a,c diamide + Cobalt ion + ATP + H2O <=> Cob(II)yrinate a,c diamide + Orthophosphate + ADP + H+ (R05227, EC 6.6.1.2). Catalysed by cobaltochelatase CobN: cobN (K3N28_15845).

[Leucine degradation, leucine => acetoacetate + acetyl-CoA (module M00036, partly present)]
1. L-Leucine <=> 4-Methyl-2-oxopentanoate. L-Leucine + 2-Oxoglutarate <=> 4-Methyl-2-oxopentanoate + L-Glutamate (R01090, EC 2.6.1.42). Catalysed by branched-chain amino acid aminotransferase: K3N28_14485.
2. 4-Methyl-2-oxopentanoate + Enzyme N6-(lipoyl)lysine => [Dihydrolipoyllysine-residue (2-methylpropanoyl)transferase] S-(3-methylbutanoyl)dihydrolipoyllysine. 4-Methyl-2-oxopentanoate + Thiamin diphosphate <=> 3-Methyl-1-hydroxybutyl-ThPP + CO2 (R07601, EC 1.2.4.4). Catalysed by 2-oxoisovalerate dehydrogenase E1 component subunit alpha: pdhA (K3N28_16780); 2-oxoisovalerate dehydrogenase E1 component subunit beta: K3N28_16775. Then: 3-Methyl-1-hydroxybutyl-ThPP + Enzyme N6-(lipoyl)lysine <=> [Dihydrolipoyllysine-residue (2-methylpropanoyl)transferase] S-(3-methylbutanoyl)dihydrolipoyllysine + Thiamin diphosphate (R07602, EC 1.2.4.4). Catalysed by 2-oxoisovalerate dehydrogenase E1 component subunit alpha: pdhA; 2-oxoisovalerate dehydrogenase E1 component subunit beta: K3N28_16775.
3. [Dihydrolipoyllysine-residue (2-methylpropanoyl)transferase] S-(3-methylbutanoyl)dihydrolipoyllysine <=> 3-Methylbutanoyl-CoA + Enzyme N6-(dihydrolipoyl)lysine. 3-Methylbutanoyl-CoA + Enzyme N6-(dihydrolipoyl)lysine <=> CoA + [Dihydrolipoyllysine-residue (2-methylpropanoyl)transferase] S-(3-methylbutanoyl)dihydrolipoyllysine (R04097, EC 2.3.1.168). Catalysed by 2-oxoisovalerate dehydrogenase E2 component (dihydrolipoyl transacylase): K3N28_16770.
4. Enzyme N6-(dihydrolipoyl)lysine <=> Enzyme N6-(lipoyl)lysine. Reaction R07618 (lpdA), as in step 6 of module M00009.
5. From the product of step 3: 3-Methylbutanoyl-CoA <=> 3-Methylcrotonyl-CoA. 3-Methylbutanoyl-CoA + FAD <=> 3-Methylcrotonyl-CoA + FADH2 (R04095, EC 1.3.8.7). Catalysed by acyl-CoA dehydrogenase: K3N28_09025.
6. 3-Methylcrotonyl-CoA <=> 3-Methylglutaconyl-CoA. Reaction R04138. No gene is listed for this step.
7. 3-Methylglutaconyl-CoA <=> (S)-3-Hydroxy-3-methylglutaryl-CoA. Reaction R02085. No gene is listed for this step.
8. (S)-3-Hydroxy-3-methylglutaryl-CoA <=> Acetoacetate. (S)-3-Hydroxy-3-methylglutaryl-CoA <=> Acetyl-CoA + Acetoacetate (R01360, EC 4.1.3.4). Catalysed by hydroxymethylglutaryl-CoA lyase: K3N28_13275.

[Shikimate pathway, phosphoenolpyruvate + erythrose-4P => chorismate (module M00022, partly present)]
1. Phosphoenolpyruvate + D-Erythrose 4-phosphate <=> 2-Dehydro-3-deoxy-D-arabino-heptonate 7-phosphate. Phosphoenolpyruvate + D-Erythrose 4-phosphate + H2O <=> 2-Dehydro-3-deoxy-D-arabino-heptonate 7-phosphate + Orthophosphate (R01826, EC 2.5.1.54). Catalysed by 3-deoxy-7-phosphoheptulonate synthase: K3N28_00670, K3N28_03260, K3N28_08855.
2. 2-Dehydro-3-deoxy-D-arabino-heptonate 7-phosphate <=> 3-Dehydroquinate. 2-Dehydro-3-deoxy-D-arabino-heptonate 7-phosphate <=> 3-Dehydroquinate + Orthophosphate (R03083, EC 4.2.3.4). Catalysed by shikimate kinase / 3-dehydroquinate synthase: aroB (K3N28_14995).
3. 3-Dehydroquinate <=> 3-Dehydroshikimate. 3-Dehydroquinate <=> 3-Dehydroshikimate + H2O (R03084, EC 4.2.1.10). Catalysed by 3-dehydroquinate dehydratase II: aroQ (K3N28_15000).
4. 3-Dehydroshikimate <=> Shikimate. Reaction R02413. No gene is listed for this step.
5. Shikimate <=> Shikimate 3-phosphate. ATP + Shikimate <=> ADP + Shikimate 3-phosphate (R02412, EC 2.7.1.71). Catalysed by shikimate kinase / 3-dehydroquinate synthase: aroB.
6. Shikimate 3-phosphate <=> 5-O-(1-Carboxyvinyl)-3-phosphoshikimate. Phosphoenolpyruvate + Shikimate 3-phosphate <=> Orthophosphate + 5-O-(1-Carboxyvinyl)-3-phosphoshikimate (R03460, EC 2.5.1.19). Catalysed by 3-phosphoshikimate 1-carboxyvinyltransferase: aroA (K3N28_03905).
7. 5-O-(1-Carboxyvinyl)-3-phosphoshikimate <=> Chorismate. 5-O-(1-Carboxyvinyl)-3-phosphoshikimate <=> Chorismate + Orthophosphate (R01714, EC 4.2.3.5). Catalysed by chorismate synthase: aroC (K3N28_14990).

[Riboflavin biosynthesis, plants and bacteria, GTP => riboflavin/FMN/FAD (module M00125, partly present)]
1. GTP <=> 2,5-Diamino-6-(5-phospho-D-ribosylamino)pyrimidin-4(3H)-one. GTP + 4 H2O <=> Formate + 2,5-Diamino-6-(5-phospho-D-ribosylamino)pyrimidin-4(3H)-one + 2 Orthophosphate (R00425, EC 3.5.4.25). Catalysed by GTP cyclohydrolase II: K3N28_10125; 3,4-dihydroxy 2-butanone 4-phosphate synthase / GTP cyclohydrolase II: K3N28_15175.
2. 2,5-Diamino-6-(5-phospho-D-ribosylamino)pyrimidin-4(3H)-one <=> 5-Amino-6-(5'-phosphoribosylamino)uracil. Reaction R03459. No gene is listed for this step.
3. 5-Amino-6-(5'-phosphoribosylamino)uracil <=> 5-Amino-6-(5'-phospho-D-ribitylamino)uracil. Reaction R03458. No gene is listed for this step.
4. 5-Amino-6-(5'-phospho-D-ribitylamino)uracil <=> 5-Amino-6-(1-D-ribitylamino)uracil. Reaction R07280. No gene is listed for this step.
5. New starting compound: D-Ribulose 5-phosphate <=> L-3,4-Dihydroxybutan-2-one 4-phosphate. D-Ribulose 5-phosphate <=> L-3,4-Dihydroxybutan-2-one 4-phosphate + Formate (R07281, EC 4.1.99.12). Catalysed by 3,4-dihydroxy 2-butanone 4-phosphate synthase / GTP cyclohydrolase II: K3N28_15175.
6. 5-Amino-6-(1-D-ribitylamino)uracil + L-3,4-Dihydroxybutan-2-one 4-phosphate <=> 6,7-Dimethyl-8-(D-ribityl)lumazine. 5-Amino-6-(1-D-ribitylamino)uracil + L-3,4-Dihydroxybutan-2-one 4-phosphate <=> 6,7-Dimethyl-8-(D-ribityl)lumazine + 2 H2O + Orthophosphate (R04457, EC 2.5.1.78). Catalysed by 6,7-dimethyl-8-ribityllumazine synthase: ribH (K3N28_15180).
7. 6,7-Dimethyl-8-(D-ribityl)lumazine <=> Riboflavin. 2 6,7-Dimethyl-8-(D-ribityl)lumazine <=> Riboflavin + 5-Amino-6-(1-D-ribitylamino)uracil (R00066, EC 2.5.1.9). Catalysed by riboflavin synthase: K3N28_15170.
8. Riboflavin <=> FMN. ATP + Riboflavin <=> ADP + FMN (R00549, EC 2.7.1.26). Catalysed by riboflavin kinase / FMN adenylyltransferase: K3N28_04250.
9. FMN <=> FAD. ATP + FMN <=> Diphosphate + FAD (R00161, EC 2.7.7.2). Catalysed by riboflavin kinase / FMN adenylyltransferase: K3N28_04250.

[De novo pyrimidine biosynthesis, glutamine (+ PRPP) => UMP (module M00051, partly present)]
1. L-Glutamine <=> Carbamoyl phosphate. Reaction R00575 (carB, carA), as in step 2 of module M00978.
2. Carbamoyl phosphate <=> N-Carbamoyl-L-aspartate. Carbamoyl phosphate + L-Aspartate <=> Orthophosphate + N-Carbamoyl-L-aspartate (R01397, EC 2.1.3.2). Catalysed by aspartate carbamoyltransferase catalytic subunit: K3N28_15025.
3. N-Carbamoyl-L-aspartate <=> (S)-Dihydroorotate. (S)-Dihydroorotate + H2O <=> N-Carbamoyl-L-aspartate (R01993, EC 3.5.2.3). Catalysed by dihydroorotase: K3N28_15030.
4. (S)-Dihydroorotate <=> Orotate. (S)-Dihydroorotate + Quinone <=> Orotate + Hydroquinone (R01868, EC 1.3.5.2). Catalysed by dihydroorotate dehydrogenase: K3N28_15045.
5. Orotate + 5-Phospho-alpha-D-ribose 1-diphosphate <=> Orotidine 5'-phosphate. Orotidine 5'-phosphate + Diphosphate <=> Orotate + 5-Phospho-alpha-D-ribose 1-diphosphate (R01870, EC 2.4.2.10). Catalysed by orotate phosphoribosyltransferase: pyrE (K3N28_03540).
6. Orotidine 5'-phosphate <=> UMP. Orotidine 5'-phosphate <=> UMP + CO2 (R00965, EC 4.1.1.23). Catalysed by orotidine-5'-phosphate decarboxylase: pyrF (K3N28_15050).

[Cobalamin biosynthesis, cobyrinate a,c-diamide => cobalamin (module M00122, partly present)]
1. Cob(II)yrinate a,c diamide <=> Adenosyl cobyrinate a,c diamide. 2 ATP + 2 Cob(II)yrinate a,c diamide + [Reduced NADPH---hemoprotein reductase] <=> 2 Triphosphate + 2 Adenosyl cobyrinate a,c diamide + [Oxidized NADPH---hemoprotein reductase] (R12184, EC 2.5.1.17). Catalysed by cob(I)alamin adenosyltransferase: K3N28_11665; cob(I)alamin adenosyltransferase: cobO (K3N28_15835).
2. Adenosyl cobyrinate a,c diamide <=> Adenosyl cobyrinate hexaamide. Adenosyl cobyrinate a,c diamide + 4 L-Glutamine + 4 ATP + 4 H2O <=> Adenosyl cobyrinate hexaamide + 4 L-Glutamate + 4 Orthophosphate + 4 ADP (R05225, EC 6.3.5.10). Catalysed by adenosylcobyric acid synthase: K3N28_15850.
3. Adenosyl cobyrinate hexaamide <=> Adenosyl cobinamide. ATP + Adenosyl cobyrinate hexaamide + (R)-1-Aminopropan-2-ol <=> ADP + Orthophosphate + Adenosyl cobinamide (R07302, EC 6.3.1.10). Catalysed by adenosylcobinamide-phosphate synthase: K3N28_15855.
4. Adenosyl cobinamide <=> Adenosyl cobinamide phosphate. Reaction R05221 or R06558. No gene is listed for this step.
  Alternative to steps 3-4: Adenosyl cobyrinate hexaamide <=> Adenosyl cobinamide phosphate. Adenosyl cobyrinate hexaamide + D-1-Aminopropan-2-ol O-phosphate + ATP <=> Adenosyl cobinamide phosphate + ADP + Orthophosphate (R06529, EC 6.3.1.10). Catalysed by adenosylcobinamide-phosphate synthase: K3N28_15855.
5. Adenosyl cobinamide phosphate <=> Adenosine-GDP-cobinamide. Reaction R05222. No gene is listed for this step.
6. New starting compound: Dimethylbenzimidazole <=> N1-(5-Phospho-alpha-D-ribosyl)-5,6-dimethylbenzimidazole. Nicotinate D-ribonucleotide + Dimethylbenzimidazole <=> Nicotinate + N1-(5-Phospho-alpha-D-ribosyl)-5,6-dimethylbenzimidazole + H+ (R04148, EC 2.4.2.21). Catalysed by nicotinate-nucleotide--dimethylbenzimidazole phosphoribosyltransferase: K3N28_17725.
7. N1-(5-Phospho-alpha-D-ribosyl)-5,6-dimethylbenzimidazole <=> alpha-Ribazole. Reaction R04594. No gene is listed for this step.
8. Adenosine-GDP-cobinamide + alpha-Ribazole <=> Cobamide coenzyme. Cobamide coenzyme + GMP <=> Adenosine-GDP-cobinamide + alpha-Ribazole (R05223, EC 2.7.8.26). Catalysed by adenosylcobinamide-GDP ribazoletransferase: K3N28_15775.

[Thiamine biosynthesis, prokaryotes, AIR (+ DXP/glycine) => TMP/TPP (module M00895, partly present)]
1. Sulfur-carrier protein <=> Adenylyl-[sulfur-carrier protein]. Reaction R07459. No gene is listed for this step.
2. Adenylyl-[sulfur-carrier protein] <=> Thiocarboxy-[sulfur-carrier protein]. Reaction R07461. No gene is listed for this step.
3. New starting compound: Glycine <=> Iminoglycine. Glycine + Oxygen <=> Iminoglycine + Hydrogen peroxide (R07463, EC 1.4.3.19). Catalysed by glycine oxidase: thiO (K3N28_18240).
4. 1-Deoxy-D-xylulose 5-phosphate + Iminoglycine + Thiocarboxy-[sulfur-carrier protein] <=> 2-[(2R,5Z)-2-Carboxy-4-methylthiazol-5(2H)-ylidene]ethyl phosphate. 1-Deoxy-D-xylulose 5-phosphate + Iminoglycine + Thiocarboxy-[sulfur-carrier protein] <=> 2-[(2R,5Z)-2-Carboxy-4-methylthiazol-5(2H)-ylidene]ethyl phosphate + Sulfur-carrier protein + 2 H2O (R10247, EC 2.8.1.10). Catalysed by thiazole synthase: K3N28_18230.
5. 2-[(2R,5Z)-2-Carboxy-4-methylthiazol-5(2H)-ylidene]ethyl phosphate <=> 2-(2-Carboxy-4-methylthiazol-5-yl)ethyl phosphate. Reaction R09977. No gene is listed for this step.
6. New starting compound: Aminoimidazole ribotide <=> 4-Amino-2-methyl-5-(phosphooxymethyl)pyrimidine. Aminoimidazole ribotide + S-Adenosyl-L-methionine <=> 4-Amino-2-methyl-5-(phosphooxymethyl)pyrimidine + 5'-Deoxyadenosine + L-Methionine + Formate + CO (R03472, EC 4.1.99.17). Catalysed by phosphomethylpyrimidine synthase: thiC (K3N28_18220).
7. 4-Amino-2-methyl-5-(phosphooxymethyl)pyrimidine <=> 4-Amino-5-hydroxymethyl-2-methylpyrimidine diphosphate. ATP + 4-Amino-2-methyl-5-(phosphooxymethyl)pyrimidine <=> ADP + 4-Amino-5-hydroxymethyl-2-methylpyrimidine diphosphate (R04509, EC 2.7.4.7). Catalysed by hydroxymethylpyrimidine/phosphomethylpyrimidine kinase: thiD (K3N28_18225).
8. 4-Amino-5-hydroxymethyl-2-methylpyrimidine diphosphate + 2-(2-Carboxy-4-methylthiazol-5-yl)ethyl phosphate <=> Thiamin monophosphate. 4-Amino-5-hydroxymethyl-2-methylpyrimidine diphosphate + 2-(2-Carboxy-4-methylthiazol-5-yl)ethyl phosphate <=> Thiamin monophosphate + Diphosphate + CO2 (R10712, EC 2.5.1.3). Catalysed by thiamine-phosphate pyrophosphorylase: thiE (K3N28_18245).
9. Thiamin monophosphate <=> Thiamin diphosphate. ATP + Thiamin monophosphate <=> ADP + Thiamin diphosphate (R00617, EC 2.7.4.16). Catalysed by thiamine-monophosphate kinase: K3N28_17905.

[Ubiquinone biosynthesis, prokaryotes, chorismate (+ polyprenyl-PP) => ubiquinol (module M00117, partly present)]
1. Chorismate <=> 4-Hydroxybenzoate. Reaction R01302. No gene is listed for this step.
2. 4-Hydroxybenzoate + all-trans-Polyprenyl diphosphate <=> 4-Hydroxy-3-polyprenylbenzoate. all-trans-Polyprenyl diphosphate + 4-Hydroxybenzoate <=> 4-Hydroxy-3-polyprenylbenzoate + Diphosphate (R05000, EC 2.5.1.39). Catalysed by 4-hydroxybenzoate polyprenyltransferase: K3N28_06905.
3. 4-Hydroxy-3-polyprenylbenzoate <=> 2-Polyprenylphenol. 2-Polyprenylphenol + CO2 <=> 4-Hydroxy-3-polyprenylbenzoate (R04985, EC 4.1.1.98). Catalysed by 4-hydroxy-3-polyprenylbenzoate decarboxylase: K3N28_06910; flavin prenyltransferase: K3N28_06640.
4. 2-Polyprenylphenol <=> 2-Polyprenyl-6-hydroxyphenol. Reaction R08768. No gene is listed for this step.
5. 2-Polyprenyl-6-hydroxyphenol <=> 2-Polyprenyl-6-methoxyphenol. 2-Polyprenyl-6-hydroxyphenol + S-Adenosyl-L-methionine <=> 2-Polyprenyl-6-methoxyphenol + S-Adenosyl-L-homocysteine (R08769, EC 2.1.1.222). Catalysed by 2-polyprenyl-6-hydroxyphenyl methylase / 3-demethylubiquinone-9 3-methyltransferase: K3N28_10075.
6. 2-Polyprenyl-6-methoxyphenol <=> 2-Methoxy-6-all-trans-polyprenyl-1,4-benzoquinol. Reaction R12658. No gene is listed for this step.
7. 2-Methoxy-6-all-trans-polyprenyl-1,4-benzoquinol <=> 5-Methoxy-2-methyl-3-(all-trans-polyprenyl)benzene-1,4-diol. S-Adenosyl-L-methionine + 2-Methoxy-6-all-trans-polyprenyl-1,4-benzoquinol <=> S-Adenosyl-L-homocysteine + 5-Methoxy-2-methyl-3-(all-trans-polyprenyl)benzene-1,4-diol (R09737, EC 2.1.1.201). Catalysed by demethylmenaquinone methyltransferase / 2-methoxy-6-polyprenyl-1,4-benzoquinol methylase: K3N28_11130.
8. 5-Methoxy-2-methyl-3-(all-trans-polyprenyl)benzene-1,4-diol <=> 3-Demethylubiquinol. Reaction R12067. No gene is listed for this step.
9. 3-Demethylubiquinol <=> Ubiquinol. S-Adenosyl-L-methionine + 3-Demethylubiquinol <=> S-Adenosyl-L-homocysteine + Ubiquinol (R12657, EC 2.1.1.64). Catalysed by 2-polyprenyl-6-hydroxyphenyl methylase / 3-demethylubiquinone-9 3-methyltransferase: K3N28_10075.

[Menaquinone biosynthesis, futalosine pathway (module M00930, partly present)]
1. Chorismate <=> 3-[(1-Carboxyvinyl)oxy]benzoate. Chorismate <=> 3-[(1-Carboxyvinyl)oxy]benzoate + H2O (R10666, EC 4.2.1.151). Catalysed by chorismate dehydratase: K3N28_06360.
2. 3-[(1-Carboxyvinyl)oxy]benzoate <=> 6-Amino-6-deoxyfutalosine. S-Adenosyl-L-methionine + 3-[(1-Carboxyvinyl)oxy]benzoate + H2O <=> 6-Amino-6-deoxyfutalosine + L-Methionine + HCO3- (R10667, EC 2.5.1.120). Catalysed by aminodeoxyfutalosine synthase: mqnE (K3N28_06340).
3. 6-Amino-6-deoxyfutalosine <=> Futalosine. Reaction R10695. No gene is listed for this step.
4. Futalosine <=> Dehypoxanthine futalosine. Futalosine + H2O <=> Dehypoxanthine futalosine + Hypoxanthine (R08587, EC 3.2.2.26). Catalysed by futalosine hydrolase: mqnB (K3N28_16420).
5. Dehypoxanthine futalosine <=> Cyclic dehypoxanthine futalosine. Dehypoxanthine futalosine + S-Adenosyl-L-methionine <=> Cyclic dehypoxanthine futalosine + 5'-Deoxyadenosine + L-Methionine (R08588, EC 1.21.98.1). Catalysed by cyclic dehypoxanthinyl futalosine synthase: mqnC (K3N28_06370).
6. Cyclic dehypoxanthine futalosine <=> 1,4-Dihydroxy-6-naphthoate. Cyclic dehypoxanthine futalosine <=> 1,4-Dihydroxy-6-naphthoate + Glycerone (R08589, EC 4.1.99.29). Catalysed by 5,8-dihydroxy-2-naphthoate synthase: K3N28_16425.

[Methylcitrate cycle (module M00982, partly present)]
1. Oxaloacetate + Propanoyl-CoA <=> 2-Methylcitrate. Reaction R00931. No gene is listed for this step.
2. 2-Methylcitrate <=> 2-Methyl-trans-aconitate. Reaction R11263. No gene is listed for this step.
3. 2-Methyl-trans-aconitate <=> (Z)-But-2-ene-1,2,3-tricarboxylate. Reaction R11264. No gene is listed for this step.
4. (Z)-But-2-ene-1,2,3-tricarboxylate <=> (2S,3R)-3-Hydroxybutane-1,2,3-tricarboxylate. (2S,3R)-3-Hydroxybutane-1,2,3-tricarboxylate <=> (Z)-But-2-ene-1,2,3-tricarboxylate + H2O (R04425, EC 4.2.1.99). Catalysed by aconitate hydratase A / 2-methylisocitrate dehydratase: acnA.
5. (2S,3R)-3-Hydroxybutane-1,2,3-tricarboxylate <=> Succinate. (2S,3R)-3-Hydroxybutane-1,2,3-tricarboxylate <=> Pyruvate + Succinate (R00409, EC 4.1.3.30). Catalysed by isocitrate/methylisocitrate lyase: aceA.
6. Succinate <=> Fumarate. Reaction R02164 (K3N28_07720, K3N28_08975, K3N28_07715, K3N28_08980, K3N28_08970), as in step 8 of module M00009.
7. Fumarate <=> (S)-Malate. Reaction R01082 (K3N28_17135, K3N28_09825), as in step 9 of module M00009.
8. (S)-Malate <=> Oxaloacetate. Reaction R00342 (mdh), as in step 10 of module M00009.

[Ascorbate biosynthesis, animals, glucose-1P => ascorbate (module M00129, partly present)]
1. D-Glucose 1-phosphate <=> UDP-glucose. UTP + D-Glucose 1-phosphate <=> Diphosphate + UDP-glucose (R00289, EC 2.7.7.9). Catalysed by UTP--glucose-1-phosphate uridylyltransferase: K3N28_11315.
2. UDP-glucose <=> UDP-glucuronate. UDP-glucose + H2O + 2 NAD+ <=> UDP-glucuronate + 2 NADH + 2 H+ (R00286, EC 1.1.1.22). Catalysed by UDPglucose 6-dehydrogenase: K3N28_06650.
3. UDP-glucuronate <=> beta-D-Glucuronoside. Reaction R01383. No gene is listed for this step.
4. beta-D-Glucuronoside <=> D-Glucuronate. H2O + beta-D-Glucuronoside <=> D-Glucuronate + Alcohol (R01478, EC 3.2.1.31). Catalysed by beta-glucuronidase: K3N28_15215.
5. D-Glucuronate <=> L-Gulonate. Reaction R01481. No gene is listed for this step.
6. L-Gulonate <=> L-Gulono-1,4-lactone. L-Gulono-1,4-lactone + H2O <=> L-Gulonate (R02933, EC 3.1.1.17). Catalysed by gluconolactonase: K3N28_19645.
7. L-Gulono-1,4-lactone => Ascorbate. Reaction R03184 then R00647 or R10053. No gene is listed for this step.

[Glucuronate degradation, glucuronate => pyruvate + glyceraldehyde-3P (module M00061, partly present)]
1. D-Glucuronate <=> D-Fructuronate (R01482, EC 5.3.1.12). Catalysed by glucuronate isomerase: uxaC (K3N28_03950).
2. D-Fructuronate <=> D-Mannonate. D-Mannonate + NAD+ <=> D-Fructuronate + NADH + H+ (R02454, EC 1.1.1.57). Catalysed by fructuronate reductase: K3N28_03940.
3. D-Mannonate <=> 2-Dehydro-3-deoxy-D-gluconate. Reaction R05606. No gene is listed for this step.
4. 2-Dehydro-3-deoxy-D-gluconate <=> 2-Dehydro-3-deoxy-6-phospho-D-gluconate. ATP + 2-Dehydro-3-deoxy-D-gluconate <=> ADP + 2-Dehydro-3-deoxy-6-phospho-D-gluconate (R01541, EC 2.7.1.45). Catalysed by 2-dehydro-3-deoxygluconokinase: K3N28_08600.
5. 2-Dehydro-3-deoxy-6-phospho-D-gluconate <=> Pyruvate + D-Glyceraldehyde 3-phosphate. 2-Dehydro-3-deoxy-6-phospho-D-gluconate <=> D-Glyceraldehyde 3-phosphate + Pyruvate (R05605, EC 4.1.2.14). Catalysed by 2-dehydro-3-deoxyphosphogluconate aldolase / (4S)-4-hydroxy-2-oxoglutarate aldolase: K3N28_08595.

[Tyrosine degradation, tyrosine => homogentisate (module M00044, partly present)]
1. L-Tyrosine <=> 3-(4-Hydroxyphenyl)pyruvate. L-Tyrosine + 2-Oxoglutarate <=> 3-(4-Hydroxyphenyl)pyruvate + L-Glutamate (R00734, EC 2.6.1.1, 2.6.1.9). Catalysed by aspartate aminotransferase: K3N28_04305; histidinol-phosphate aminotransferase: K3N28_03090, K3N28_05265, cobC.
2. 3-(4-Hydroxyphenyl)pyruvate <=> Homogentisate. 3-(4-Hydroxyphenyl)pyruvate + Oxygen <=> Homogentisate + CO2 (R02521, EC 1.13.11.27). Catalysed by 4-hydroxyphenylpyruvate dioxygenase: hppD (K3N28_20865).
3. Homogentisate <=> 4-Maleylacetoacetate. Homogentisate + Oxygen <=> 4-Maleylacetoacetate (R02519, EC 1.13.11.5). Catalysed by homogentisate 1,2-dioxygenase: K3N28_20845.
4. 4-Maleylacetoacetate <=> 4-Fumarylacetoacetate. Reaction R03181. No gene is listed for this step.
5. 4-Fumarylacetoacetate <=> Acetoacetate + Fumarate. Acetoacetate + Fumarate <=> 4-Fumarylacetoacetate + H2O (R01364, EC 3.7.1.2). Catalysed by fumarylacetoacetase: K3N28_15930, fahA (K3N28_20855).

[NAD biosynthesis, aspartate => quinolinate => NAD (module M00115, partly present)]
1. L-Aspartate <=> Iminoaspartate. Reaction R00481 or R07410 or R07407. No gene is listed for this step.
2. Iminoaspartate <=> Quinolinate. Quinolinate + 2 H2O + Orthophosphate <=> Iminoaspartate + Glycerone phosphate (R04292, EC 2.5.1.72). Catalysed by quinolinate synthase: nadA (K3N28_17265).
3. Quinolinate <=> Nicotinate D-ribonucleotide. Nicotinate D-ribonucleotide + Diphosphate + CO2 <=> Quinolinate + 5-Phospho-alpha-D-ribose 1-diphosphate (R03348, EC 2.4.2.19). Catalysed by nicotinate-nucleotide pyrophosphorylase (carboxylating): nadC (K3N28_13010).
4. Nicotinate D-ribonucleotide <=> Deamino-NAD+. ATP + Nicotinate D-ribonucleotide <=> Diphosphate + Deamino-NAD+ (R03005, EC 2.7.7.1, 2.7.7.18). Catalysed by nicotinate-nucleotide adenylyltransferase: nadD (K3N28_22345); HTH-type transcriptional regulator, transcriptional repressor of NAD biosynthesis genes: K3N28_09610.
5. Deamino-NAD+ <=> NAD+. ATP + Deamino-NAD+ + L-Glutamine + H2O <=> AMP + Diphosphate + NAD+ + L-Glutamate (R00257, EC 6.3.5.1). Catalysed by NAD+ synthase (glutamine-hydrolysing): K3N28_19100.

[Fatty acid biosynthesis, initiation (module M00082, partly present)]
1. Acetyl-CoA <=> Malonyl-CoA. ATP + Acetyl-CoA + HCO3- <=> ADP + Orthophosphate + Malonyl-CoA (R00742, EC 6.4.1.2). Catalysed by acetyl-CoA/propionyl-CoA/long-chain acyl-CoA carboxylase, biotin carboxylase, biotin carboxyl carrier protein: K3N28_06570.
2. Malonyl-CoA <=> Malonyl-[acyl-carrier protein]. Malonyl-CoA + Acyl-carrier protein <=> CoA + Malonyl-[acyl-carrier protein] (R01626, EC 2.3.1.39). Catalysed by [acyl-carrier-protein] S-malonyltransferase: K3N28_02645.
3. From the substrate of step 1: Acetyl-CoA <=> Acetyl-[acyl-carrier protein]. Reaction R01624. No gene is listed for this step.
4. Acetyl-[acyl-carrier protein] + Malonyl-[acyl-carrier protein] <=> Acetoacetyl-[acp]. Acetyl-[acyl-carrier protein] + Malonyl-[acyl-carrier protein] <=> Acetoacetyl-[acp] + CO2 + Acyl-carrier protein (R04355, EC 2.3.1.179). Catalysed by 3-oxoacyl-[acyl-carrier-protein] synthase II: fabF (K3N28_02660).
  Alternative to steps 3-4: Acetyl-CoA + Malonyl-[acyl-carrier protein] <=> Acetoacetyl-[acp]. Acetyl-CoA + Malonyl-[acyl-carrier protein] <=> Acetoacetyl-[acp] + CoA + CO2 (R10707, EC 2.3.1.180). Catalysed by 3-oxoacyl-[acyl-carrier-protein] synthase III: K3N28_02650, K3N28_08300, K3N28_15730.

[Adenine ribonucleotide degradation, AMP => Urate (module M00958, partly present)]
1. AMP <=> IMP. Reaction R00181. No gene is listed for this step.
2. IMP <=> Inosine. IMP + H2O <=> Inosine + Orthophosphate (R01126, EC 3.1.3.5). Catalysed by 5'-nucleotidase: K3N28_11560; 5'-nucleotidase: K3N28_06690.
3. From the substrate of step 1: AMP <=> Adenosine. AMP + H2O <=> Adenosine + Orthophosphate (R00183, EC 3.1.3.5). Catalysed by 5'-nucleotidase: K3N28_11560; 5'-nucleotidase: K3N28_06690.
4. Adenosine <=> Inosine. Adenosine + H2O <=> Inosine + Ammonia (R01560, EC 3.5.4.4). Catalysed by adenosine deaminase: K3N28_11120, K3N28_17495.
5. Inosine <=> Hypoxanthine. Inosine + Orthophosphate <=> Hypoxanthine + alpha-D-Ribose 1-phosphate (R01863, EC 2.4.2.1). Catalysed by purine-nucleoside phosphorylase: deoD (K3N28_15985).
6. Hypoxanthine <=> Xanthine. Reaction R01768 or R01769. No gene is listed for this step.
7. Xanthine <=> Urate. Reaction R02103 or R02107. No gene is listed for this step.

[Phenylalanine biosynthesis, chorismate => phenylpyruvate => phenylalanine (module M00024, partly present)]
1. Chorismate <=> Prephenate (R01715, EC 5.4.99.5). Catalysed by chorismate mutase: K3N28_11605.
2. Prephenate <=> Phenylpyruvate. Prephenate <=> Phenylpyruvate + H2O + CO2 (R01373, EC 4.2.1.51). Catalysed by prephenate dehydratase: pheA (K3N28_13150).
3. Phenylpyruvate <=> L-Phenylalanine. L-Phenylalanine + 2-Oxoglutarate <=> Phenylpyruvate + L-Glutamate (R00694, EC 2.6.1.1, 2.6.1.9). Catalysed by aspartate aminotransferase: K3N28_04305; histidinol-phosphate aminotransferase: K3N28_03090, K3N28_05265, cobC.

[C10-C20 isoprenoid biosynthesis, bacteria (module M00364, partly present)]
1. Dimethylallyl diphosphate + Isopentenyl diphosphate <=> Geranyl diphosphate. Dimethylallyl diphosphate + Isopentenyl diphosphate <=> Diphosphate + Geranyl diphosphate (R01658, EC 2.5.1.1). Catalysed by geranylgeranyl diphosphate synthase, type I: K3N28_14505.
2. Geranyl diphosphate + Isopentenyl diphosphate <=> trans,trans-Farnesyl diphosphate. Geranyl diphosphate + Isopentenyl diphosphate <=> Diphosphate + trans,trans-Farnesyl diphosphate (R02003, EC 2.5.1.10). Catalysed by geranylgeranyl diphosphate synthase, type I: K3N28_14505.
3. trans,trans-Farnesyl diphosphate + Isopentenyl diphosphate <=> Geranylgeranyl diphosphate. trans,trans-Farnesyl diphosphate + Isopentenyl diphosphate <=> Diphosphate + Geranylgeranyl diphosphate (R02061, EC 2.5.1.29). Catalysed by geranylgeranyl diphosphate synthase, type I: K3N28_14505.

[Methionine degradation (module M00035, partly present)]
1. L-Methionine <=> S-Adenosyl-L-methionine. Orthophosphate + Diphosphate + S-Adenosyl-L-methionine <=> ATP + L-Methionine + H2O (R00177, EC 2.5.1.6). Catalysed by S-adenosylmethionine synthetase: metK (K3N28_15075).
2. S-Adenosyl-L-methionine <=> S-Adenosyl-L-homocysteine. Reaction R04858. No gene is listed for this step.
3. S-Adenosyl-L-homocysteine <=> L-Homocysteine. S-Adenosyl-L-homocysteine + H2O <=> Adenosine + L-Homocysteine (R00192, EC 3.13.2.1). Catalysed by adenosylhomocysteinase: ahcY (K3N28_07205).
4. L-Serine + L-Homocysteine <=> L-Cystathionine. Reaction R01290 (K3N28_17095), as in step 1 of module M00338.

[ADP-LDmanHep biosynthesis, sedoheptulose-7P => ADP-LDmanHep (module M00064, partly present)]
1. Sedoheptulose 7-phosphate <=> D-glycero-beta-D-manno-Heptose 7-phosphate (R05645, EC 5.3.1.28). Catalysed by D-sedoheptulose 7-phosphate isomerase: K3N28_02065.
2. D-glycero-beta-D-manno-Heptose 7-phosphate <=> D-glycero-beta-D-manno-Heptose 1,7-bisphosphate. ATP + D-glycero-beta-D-manno-Heptose 7-phosphate <=> ADP + D-glycero-beta-D-manno-Heptose 1,7-bisphosphate (R05646, EC 2.7.1.167). Catalysed by D-beta-D-heptose 7-phosphate kinase / D-beta-D-heptose 1-phosphate adenosyltransferase: K3N28_02060.
3. D-glycero-beta-D-manno-Heptose 1,7-bisphosphate <=> D-glycero-beta-D-manno-Heptose 1-phosphate. Reaction R05647. No gene is listed for this step.
4. D-glycero-beta-D-manno-Heptose 1-phosphate <=> ADP-D-glycero-beta-D-manno-heptose. ATP + D-glycero-beta-D-manno-Heptose 1-phosphate <=> Diphosphate + ADP-D-glycero-beta-D-manno-heptose (R05644, EC 2.7.7.70). Catalysed by D-beta-D-heptose 7-phosphate kinase / D-beta-D-heptose 1-phosphate adenosyltransferase: K3N28_02060.
5. ADP-D-glycero-beta-D-manno-heptose <=> ADP-L-glycero-beta-D-manno-heptose. Reaction R05176. No gene is listed for this step.

[C1-unit interconversion, prokaryotes (module M00140, partly present)]
1. Tetrahydrofolate <=> 5,10-Methylenetetrahydrofolate. 5,10-Methylenetetrahydrofolate + Glycine + H2O <=> Tetrahydrofolate + L-Serine (R00945, EC 2.1.2.1). Catalysed by glycine hydroxymethyltransferase: K3N28_23000.
2. 5,10-Methylenetetrahydrofolate <=> 5,10-Methenyltetrahydrofolate. 5,10-Methylenetetrahydrofolate + NADP+ <=> 5,10-Methenyltetrahydrofolate + NADPH (R01220, EC 1.5.1.5). Catalysed by methylenetetrahydrofolate dehydrogenase (NADP+) / methenyltetrahydrofolate cyclohydrolase: K3N28_03270.
3. 5,10-Methenyltetrahydrofolate <=> 10-Formyltetrahydrofolate. 5,10-Methenyltetrahydrofolate + H2O <=> 10-Formyltetrahydrofolate + H+ (R01655, EC 3.5.4.9). Catalysed by methylenetetrahydrofolate dehydrogenase (NADP+) / methenyltetrahydrofolate cyclohydrolase: K3N28_03270; methenyltetrahydrofolate cyclohydrolase: K3N28_03265.
4. 10-Formyltetrahydrofolate <=> Tetrahydrofolate. Reaction R00943. No gene is listed for this step.

[Histidine degradation, histidine => N-formiminoglutamate => glutamate (module M00045, partly present)]
1. L-Histidine <=> Urocanate. L-Histidine <=> Urocanate + Ammonia (R01168, EC 4.3.1.3). Catalysed by histidine ammonia-lyase: hutH (K3N28_20890).
2. Urocanate <=> 4-Imidazolone-5-propanoate. 4-Imidazolone-5-propanoate <=> Urocanate + H2O (R02914, EC 4.2.1.49). Catalysed by urocanate hydratase: K3N28_20870.
3. 4-Imidazolone-5-propanoate <=> N-Formimino-L-glutamate. 4-Imidazolone-5-propanoate + H2O <=> N-Formimino-L-glutamate (R02288, EC 3.5.2.7). Catalysed by imidazolonepropionase: hutI (K3N28_20885).
4. N-Formimino-L-glutamate <=> N-Formyl-L-glutamate. Reaction R02286. No gene is listed for this step.
5. N-Formyl-L-glutamate <=> L-Glutamate. Reaction R00525. No gene is listed for this step.

[Assimilatory sulfate reduction, sulfate => H2S (module M00176, partly present)]
1. Sulfate <=> Adenylyl sulfate. ATP + Sulfate <=> Diphosphate + Adenylyl sulfate (R00529, EC 2.7.7.4). Catalysed by sulfate adenylyltransferase subunit 1: K3N28_18125; sulfate adenylyltransferase subunit 2: cysD (K3N28_18130); sulfate adenylyltransferase: cysC (K3N28_20555).
2. Adenylyl sulfate <=> 3'-Phosphoadenylyl sulfate. Reaction R00509. No gene is listed for this step.
3. 3'-Phosphoadenylyl sulfate <=> Sulfite. Thioredoxin + 3'-Phosphoadenylyl sulfate <=> Thioredoxin disulfide + Sulfite + Adenosine 3',5'-bisphosphate (R02021, EC 1.8.4.8). Catalysed by phosphoadenosine phosphosulfate reductase: K3N28_04830.
4. Sulfite <=> Hydrogen sulfide. Hydrogen sulfide + 6 Oxidized ferredoxin + 3 H2O <=> Sulfite + 6 Reduced ferredoxin + 6 H+ (R00859, EC 1.8.7.1). Catalysed by sulfite reductase (ferredoxin): K3N28_04840.

[Isoleucine biosynthesis, pyruvate => 2-oxobutanoate (module M00535, partly present)]
1. Pyruvate <=> (R)-2-Methylmalate. Reaction R07399. No gene is listed for this step.
2. (R)-2-Methylmalate <=> 2-Methylmaleate. (R)-2-Methylmalate <=> 2-Methylmaleate + H2O (R03896, EC 4.2.1.35). Catalysed by 3-isopropylmalate/(R)-2-methylmalate dehydratase large subunit: leuC; 3-isopropylmalate/(R)-2-methylmalate dehydratase small subunit: leuD.
3. 2-Methylmaleate <=> D-erythro-3-Methylmalate. 2-Methylmaleate + H2O <=> D-erythro-3-Methylmalate (R03898, EC 4.2.1.35). Catalysed by 3-isopropylmalate/(R)-2-methylmalate dehydratase large subunit: leuC; 3-isopropylmalate/(R)-2-methylmalate dehydratase small subunit: leuD.
4. D-erythro-3-Methylmalate <=> 2-Oxobutanoate. 2-Oxobutanoate + CO2 + NADH + H+ <=> D-erythro-3-Methylmalate + NAD+ (R00994, EC 1.1.1.85). Catalysed by 3-isopropylmalate dehydrogenase: K3N28_14480.

[Proline metabolism (module M00972, partly present)]
1. L-Ornithine <=> L-Glutamate 5-semialdehyde. Reaction R00667. No gene is listed for this step.
2. L-Glutamate 5-semialdehyde <=> (S)-1-Pyrroline-5-carboxylate. L-Glutamate 5-semialdehyde <=> (S)-1-Pyrroline-5-carboxylate + H2O (R03314). Non-enzymatic.
3. (S)-1-Pyrroline-5-carboxylate <=> L-Proline. L-Proline + NAD+ <=> (S)-1-Pyrroline-5-carboxylate + NADH + H+ (R01248, EC 1.5.1.2). Catalysed by pyrroline-5-carboxylate reductase: K3N28_18700, proC (K3N28_20365), K3N28_21270. Alternatively: L-Proline + NADP+ <=> (S)-1-Pyrroline-5-carboxylate + NADPH + H+ (R01251, EC 1.5.1.2). Catalysed by pyrroline-5-carboxylate reductase: K3N28_18700, proC, K3N28_21270.
4. L-Proline <=> (S)-1-Pyrroline-5-carboxylate. Reaction R01253 (K3N28_06835), as in step 1 of module M00970.

[Thiamine salvage pathway, HMP/HET => TMP (module M00899, partly present)]
1. 5-(2-Hydroxyethyl)-4-methylthiazole <=> 4-Methyl-5-(2-phosphooxyethyl)thiazole. Reaction R04448. No gene is listed for this step.
2. New starting compound: 4-Amino-5-hydroxymethyl-2-methylpyrimidine <=> 4-Amino-2-methyl-5-(phosphooxymethyl)pyrimidine. ATP + 4-Amino-5-hydroxymethyl-2-methylpyrimidine <=> ADP + 4-Amino-2-methyl-5-(phosphooxymethyl)pyrimidine (R03471, EC 2.7.1.49). Catalysed by hydroxymethylpyrimidine/phosphomethylpyrimidine kinase: thiD.
3. 4-Amino-2-methyl-5-(phosphooxymethyl)pyrimidine <=> 4-Amino-5-hydroxymethyl-2-methylpyrimidine diphosphate. Reaction R04509 (thiD), as in step 7 of module M00895.
4. 4-Amino-5-hydroxymethyl-2-methylpyrimidine diphosphate + 4-Methyl-5-(2-phosphooxyethyl)thiazole <=> Thiamin monophosphate. 4-Amino-5-hydroxymethyl-2-methylpyrimidine diphosphate + 4-Methyl-5-(2-phosphooxyethyl)thiazole <=> Diphosphate + Thiamin monophosphate (R03223, EC 2.5.1.3). Catalysed by thiamine-phosphate pyrophosphorylase: thiE.

[Ergothioneine biosynthesis, bacteria, histidine => ergothioneine (module M01062, partly present)]
1. L-Glutamate + L-Cysteine <=> gamma-L-Glutamyl-L-cysteine. ATP + L-Glutamate + L-Cysteine <=> ADP + Orthophosphate + gamma-L-Glutamyl-L-cysteine (R00894, EC 6.3.2.2). Catalysed by glutamate---cysteine ligase: egtA (K3N28_10185).
2. New starting compound: L-Histidine <=> Hercynine. L-Histidine + 3 S-Adenosyl-L-methionine + H+ <=> Hercynine + 3 S-Adenosyl-L-homocysteine (R01169, EC 2.1.1.44). Catalysed by L-histidine Nalpha-methyltransferase: egtD (K3N28_07610), egtD (K3N28_10175).
3. gamma-L-Glutamyl-L-cysteine + Hercynine <=> gamma-L-Glutamyl-S-(hercyn-2-yl)-L-cysteine S-oxide. Hercynine + gamma-L-Glutamyl-L-cysteine + Oxygen <=> gamma-L-Glutamyl-S-(hercyn-2-yl)-L-cysteine S-oxide + H2O (R11013, EC 1.14.99.50). Catalysed by gamma-glutamyl hercynylcysteine S-oxide synthase: egtB (K3N28_10180).
4. gamma-L-Glutamyl-S-(hercyn-2-yl)-L-cysteine S-oxide <=> S-(Hercyn-2-yl)-L-cysteine S-oxide. Reaction R11021. No gene is listed for this step.
5. S-(Hercyn-2-yl)-L-cysteine S-oxide <=> Ergothioneine. Reaction R11023. No gene is listed for this step.

[Serine biosynthesis, glycerate-3P => serine (module M00020, partly present)]
1. 3-Phospho-D-glycerate <=> 3-Phosphonooxypyruvate. 3-Phospho-D-glycerate + NAD+ <=> 3-Phosphonooxypyruvate + NADH + H+ (R01513, EC 1.1.1.95). Catalysed by D-3-phosphoglycerate dehydrogenase / 2-oxoglutarate reductase: serA (K3N28_14475).
2. 3-Phosphonooxypyruvate <=> O-Phospho-L-serine. O-Phospho-L-serine + 2-Oxoglutarate <=> 3-Phosphonooxypyruvate + L-Glutamate (R04173, EC 2.6.1.52). Catalysed by phosphoserine aminotransferase: serC (K3N28_16860).
3. O-Phospho-L-serine <=> L-Serine. Reaction R00582. No gene is listed for this step.

[Assimilatory nitrate reduction, nitrate => ammonia (module M00531, partly present)]
1. Nitrate <=> Nitrite. Nitrite + Acceptor + H2O <=> Nitrate + Reduced acceptor (R00798, EC 1.7.99.-). Catalysed by assimilatory nitrate reductase electron transfer subunit: K3N28_04690; assimilatory nitrate reductase catalytic subunit: K3N28_04720.
2. Nitrite <=> Ammonia. Ammonia + 3 NAD+ + 2 H2O <=> Nitrite + 3 NADH + 3 H+ (R00787, EC 1.7.1.15). Catalysed by nitrite reductase (NADH) large subunit: nirB (K3N28_04685); nitrite reductase (NADH) small subunit: nirD (K3N28_04680).

[Phosphatidylethanolamine (PE) biosynthesis, PA => PS => PE (module M00093, partly present)]
1. Phosphatidate <=> CDP-diacylglycerol. CTP + Phosphatidate <=> Diphosphate + CDP-diacylglycerol (R01799, EC 2.7.7.41). Catalysed by phosphatidate cytidylyltransferase: K3N28_03815.
2. CDP-diacylglycerol <=> Phosphatidylserine. Reaction R01800. No gene is listed for this step.
